Lactobacillus acidophilus ATCC 4356 (Tjmoutinho/Lactobacillus): Pantothenate and CoA biosynthesis
Organism: Lactobacillus acidophilus
10 reactions and 5 genes.
The model file names no subsystems; reactions are grouped by the subsystem or pathway that their identifiers have in BiGG, VMH, KEGG or MetaCyc, so a group may be only a fragment of its pathway.

1. ATP:pantothenate 4'-phosphotransferase (rxn12510_c), EC 2.7.1.33
   ATP + PAN <=> ADP + H+ + 4-phosphopantothenate  (cytosol)
   Genes: 1579_._22_._peg_._1634 or 1579_._22_._peg_._1634

2. (R)-4'-Phosphopantothenate:L-cysteine ligase (rxn09177_c), EC 6.3.2.5
   CTP + L-Cysteine + 4-phosphopantothenate => PPi + CMP + 2 H+ + (R)-4'-Phosphopantothenoyl-L-cysteine  (cytosol)
   Genes: 1579_._22_._peg_._925

3. ATP:pantothenate 4'-phosphotransferase (rxn03047_c), EC 2.7.1.33
   ATP + N-Pantothenoylcysteine <=> ADP + H+ + (R)-4'-Phosphopantothenoyl-L-cysteine  (cytosol)
   Genes: 1579_._22_._peg_._1634

4. N-[(R)-4'-Phosphopantothenoyl]-L-cysteine carboxy-lyase (rxn02341_c), EC 4.1.1.36
   H+ + (R)-4'-Phosphopantothenoyl-L-cysteine => CO2 + Phosphopantetheine  (cytosol)
   Genes: 1579_._22_._peg_._925 and 1579_._22_._peg_._925

5. ATP:pantetheine-4'-phosphate adenylyltransferase (rxn02175_c), EC 2.7.7.3
   ATP + Phosphopantetheine <=> PPi + Dephospho-CoA  (cytosol)
   Genes: 1579_._22_._peg_._830

6. ATP:dephospho-CoA 3'-phosphotransferase (rxn00100_c), EC 2.7.1.24
   ATP + Dephospho-CoA => ADP + CoA + H+  (cytosol)
   Genes: 1579_._22_._peg_._1514

7. ATP:pantothenate 4'-phosphotransferase (rxn02128_c), EC 2.7.1.33, 2.7.1.34
   ATP + Pantetheine <=> ADP + H+ + Phosphopantetheine  (cytosol)
   Genes: 1579_._22_._peg_._1634

8. [Acyl-carrier-protein] 4'-pantetheine-phosphohydrolase (rxn06022_c), EC 3.1.4.14
   2 H+ + Phosphopantetheine + apo-ACP => H2O + ACP  (cytosol)

9. (R)-4'-Phosphopantothenate:L-cysteine ligase (rxn12512_c), EC 6.3.2.5, 6.3.2.51
   ATP + L-Cysteine + 4-phosphopantothenate => PPi + AMP + 2 H+ + (R)-4'-Phosphopantothenoyl-L-cysteine  (cytosol)
   Genes: 1579_._22_._peg_._925

10. 5,10-Methylenetetrahydrofolate:3-methyl-2-oxobutanoate hydroxymethyltransferase (rxn00912_c), EC 2.1.2.11
   H2O + 3-Methyl-2-oxobutanoate + 5-10-Methylenetetrahydrofolate <=> Tetrahydrofolate + 2-Dehydropantoate  (cytosol)
   Genes: 1579_._22_._peg_._1518